D-Glutamine and D-glutamate metabolism in Lactiplantibacillus plantarum
Subsystem of Lactobacillus plantarum strain RI-510 (Tjmoutinho/Lactobacillus), a genome-scale metabolic model of Lactiplantibacillus plantarum. It holds 3 reactions and 3 genes.
The model file names no subsystems; reactions are grouped by the subsystem or pathway that their identifiers have in BiGG, VMH, KEGG or MetaCyc, so a group may be only a fragment of its pathway.

- L-Glutamate <=> D-Glutamate in the cytosol. glutamate racemase (EC 5.1.1.3), encoded by 1590_._373_._peg_._2807 or 1590_._373_._peg_._454.
- ATP + D-Glutamate + UDP-N-acetylmuramoyl-L-alanine => ADP + Phosphate + H+ + UDP-N-acetylmuramoyl-L-alanyl-D-glutamate in the cytosol. UDP-N-acetylmuramoyl-L-alanine:D-glutamate ligase(ADP-forming) (EC 6.3.2.9), encoded by 1590_._373_._peg_._444.
- ATP + L-Alanine + UDP-MurNAc => ADP + Phosphate + H+ + UDP-N-acetylmuramoyl-L-alanine in the cytosol. UDP-N-acetylmuramate:L-alanine ligase (ADP-forming) (EC 6.3.2.8), no gene assigned.